One subsystem of 352 (emmaatlls/git_repository_emma), a genome-scale metabolic model of an organism or community that the file does not name: 7 reactions and 1 gene.
The model file names no subsystems; reactions are grouped by the subsystem or pathway that their identifiers have in BiGG, VMH, KEGG or MetaCyc, so a group may be only a fragment of its pathway.

1. Levulinate CoA ligase
   4 Oxopentanoate + ATP + CoA -> 4 Oxopentanoyl CoA + AMP + Diphosphate  (cytosol)

2. 4 Oxopentanoyl CoA 4 dehydrogenase (NAD)
   4 Oxopentanoyl CoA + H+ + NADH -> 4 Hydroxypentanoyl CoA + NAD+  (cytosol)
   Genes: HDIOOA_01339

3. 4 Hydroxypentanoyl CoA kinase
   4 Hydroxypentanoyl CoA + ATP -> 4 Phosphooxypentanoyl CoA + ADP + H+  (cytosol)

4. 4 (Phosphooxy pentanoyl CoA mutase
   4 Phosphooxypentanoyl CoA -> 3 Pentenoyl CoA + Phosphate  (cytosol)

5. 4 (Phosphooxy pentanoyl CoA mutase
   3 Pentenoyl CoA <-> 2 Pentenoyl CoA  (cytosol)

6. 4 (Phosphooxy pentanoyl CoA mutase
   2 Pentenoyl CoA + H2O -> 3-Hydroxypentoyl-CoA  (cytosol)

7. 4 Oxopentanoyl CoA 4 dehydrogenase (NADP)
   4 Oxopentanoyl CoA + H+ + NADPH -> 4 Hydroxypentanoyl CoA + NADP+  (cytosol)
   Genes: HDIOOA_01339

Subsystem: Alternate Carbon, Levulinate Metabolism